# Cardiolipin Biosynthesis CL(i-13:0/a-17:0/i-17:0/i-16:0) (SMP0056118, PW057036)

Organism: Homo sapiens
Category: Disease

## Description
Cardiolipin (CL) is an important component of the inner mitochondrial membrane where it constitutes about 20% of the total lipid composition. It is essential for the optimal function of numerous enzymes that are involved in mitochondrial energy metabolism. (Wikipedia) Cardiolipin biosynthesis occurs mainly in the mitochondria, but there also exists an alternative synthesis route for CDP-diacylglycerol that takes place in the endoplasmic reticulum. This second route may supplement this pathway. All membrane-localized enzymes are coloured dark green in the image. First, dihydroxyacetone phosphate (or glycerone phosphate) from glycolysis is used by the cytosolic enzyme glycerol-3-phosphate dehydrogenase [NAD(+)] to synthesize sn-glycerol 3-phosphate. Second, the mitochondrial outer membrane enzyme glycerol-3-phosphate acyltransferase esterifies an acyl-group to the sn-1 position of sn-glycerol 3-phosphate to form 1-acyl-sn-glycerol 3-phosphate (lysophosphatidic acid or LPA). Third, the enzyme 1-acyl-sn-glycerol-3-phosphate acyltransferase converts LPA into phosphatidic acid (PA or 1,2-diacyl-sn-glycerol 3-phosphate) by esterifying an acyl-group to the sn-2 position of the glycerol backbone. PA is then transferred to the inner mitochondrial membrane to continue cardiolipin synthesis. Fourth, magnesium-dependent phosphatidate cytidylyltransferase catalyzes the conversion of PA into CDP-diacylglycerol. Fifth, CDP-diacylglycerol--glycerol-3-phosphate 3-phosphatidyltransferase synthesizes phosphatidylglycerophosphate (PGP). Sixth, phosphatidylglycerophosphatase and protein-tyrosine phosphatase dephosphorylates PGP to form phosphatidylglycerol (PG). Last, cardiolipin synthase catalyzes the synthesis of cardiolipin by transferring a phosphatidyl group from a second CDP-diacylglycerol to PG. It requires a divalent metal cation cofactor. Newly synthesized cardiolipins undergo remodeling, a process carried out by the enzyme tafazzin. A mutated tafazzin gene disrupts this post-synthetic remodeling and causes Barth syndrome (BTHS), an X-linked human disease (PMID: 16973164). BTHS patients seem to lack acyl specificity and consequently, many potential cardiolipin species can exist (PMID: 16226238).

## Reactions and transport
1. NADH + Dihydroxyacetone phosphate + Hydrogen Ion => NAD + Glycerol 3-phosphate; enzyme: Glycerol-3-phosphate dehydrogenase [NAD(+)], cytoplasmic (GPD1)
2. Isotridecanoyl-CoA + Glycerol 3-phosphate => Coenzyme A + LPA(i-13:0/0:0); enzyme: Glycerol-3-phosphate acyltransferase 1, mitochondrial (GPAM)
3. Anteisoheptadecanoyl-CoA + LPA(i-13:0/0:0) => Coenzyme A + PA(i-13:0/a-17:0); enzyme: 1-acyl-sn-glycerol-3-phosphate acyltransferase epsilon (AGPAT5)
4. Cytidine triphosphate + PA(i-13:0/a-17:0) => CDP-DG(i-13:0/a-17:0) + Pyrophosphate; enzyme: Phosphatidate cytidylyltransferase 2 (CDS2); EC 2.7.7.41
5. CDP-DG(i-13:0/a-17:0) + Glycerol 3-phosphate => Cytidine monophosphate + PGP(i-13:0/a-17:0); enzyme: CDP-diacylglycerol--glycerol-3-phosphate 3-phosphatidyltransferase, mitochondrial (PGS1); EC 2.7.8.5
6. Water + PGP(i-13:0/a-17:0) => PG(i-13:0/a-17:0) + Phosphate; enzyme: Phosphatidylglycerophosphatase and protein-tyrosine phosphatase 1 (PTPMT1)
7. CDP-DG(i-17:0/i-16:0) + PG(i-13:0/a-17:0) => Cytidine monophosphate + CL(i-13:0/a-17:0/i-17:0/i-16:0); enzyme: Cardiolipin synthase (CRLS1)

## Linked pathways
Glycolysis via Dihydroxyacetone phosphate

## Proteins
Phosphatidate cytidylyltransferase 2 (CDS2, O95674); Cardiolipin synthase (CRLS1, Q9UJA2); CDP-diacylglycerol--glycerol-3-phosphate 3-phosphatidyltransferase, mitochondrial (PGS1, Q32NB8); Glycerol-3-phosphate acyltransferase 1, mitochondrial (GPAM, Q9HCL2); Glycerol-3-phosphate dehydrogenase [NAD(+)], cytoplasmic (GPD1, P21695); Phosphatidylglycerophosphatase and protein-tyrosine phosphatase 1 (PTPMT1, Q8WUK0); 1-acyl-sn-glycerol-3-phosphate acyltransferase epsilon (AGPAT5, Q9NUQ2)

## Metabolites
Anteisoheptadecanoyl-CoA; CDP-DG(i-13:0/a-17:0); CDP-DG(i-17:0/i-16:0); CL(i-13:0/a-17:0/i-17:0/i-16:0); Coenzyme A; Cytidine monophosphate; Cytidine triphosphate; Dihydroxyacetone phosphate; Glycerol 3-phosphate; Hydrogen Ion; Isotridecanoyl-CoA; LPA(i-13:0/0:0); NAD; NADH; PA(i-13:0/a-17:0); PG(i-13:0/a-17:0); PGP(i-13:0/a-17:0); Phosphate; Pyrophosphate; Water

## References
PMID 16678169, PMID 21173190, PMID 22409430, PMID 18238778, PMID 16460752, PMID 24549054, PMID 7772607, PMID 14702039, PMID 17974005